Metabolic pathways - Pseudobutyrivibrio xylanivorans (part 2 of 5)
KEGG pathway pxv01100
Organism: Pseudobutyrivibrio xylanivorans (Prokaryotes > Bacteria > Clostridia > Pseudobutyrivibrio)
Derived from the reference map by orthology, which does not show that the pathway is active here.

Coenzyme A biosynthesis, pantothenate => CoA (module M00120, complete in this genome)
3) (R)-4'-Phosphopantothenoyl-L-cysteine <=> Pantetheine 4'-phosphate. (R)-4'-Phosphopantothenoyl-L-cysteine <=> Pantetheine 4'-phosphate + CO2 (R03269, EC 4.1.1.36). Catalysed by phosphopantothenoylcysteine decarboxylase / phosphopantothenate---cysteine ligase: coaBC.
4) Pantetheine 4'-phosphate <=> Dephospho-CoA. ATP + Pantetheine 4'-phosphate <=> Diphosphate + Dephospho-CoA (R03035, EC 2.7.7.3). Catalysed by pantetheine-phosphate adenylyltransferase: coaD (FXF36_12515).
5) Dephospho-CoA <=> CoA. ATP + Dephospho-CoA <=> ADP + CoA (R00130, EC 2.7.1.24). Catalysed by dephospho-CoA kinase: FXF36_09765.

C1-unit interconversion, prokaryotes (module M00140, complete in this genome)
1) Tetrahydrofolate <=> 5,10-Methylenetetrahydrofolate. 5,10-Methylenetetrahydrofolate + Glycine + H2O <=> Tetrahydrofolate + L-Serine (R00945, EC 2.1.2.1). Catalysed by glycine hydroxymethyltransferase: FXF36_05570.
2) 5,10-Methylenetetrahydrofolate <=> 5,10-Methenyltetrahydrofolate. 5,10-Methylenetetrahydrofolate + NADP+ <=> 5,10-Methenyltetrahydrofolate + NADPH (R01220, EC 1.5.1.5). Catalysed by methylenetetrahydrofolate dehydrogenase (NADP+) / methenyltetrahydrofolate cyclohydrolase: FXF36_11345.
3) 5,10-Methenyltetrahydrofolate <=> 10-Formyltetrahydrofolate. 5,10-Methenyltetrahydrofolate + H2O <=> 10-Formyltetrahydrofolate + H+ (R01655, EC 3.5.4.9). Catalysed by methylenetetrahydrofolate dehydrogenase (NADP+) / methenyltetrahydrofolate cyclohydrolase: FXF36_11345; methenyltetrahydrofolate cyclohydrolase: FXF36_11340.
4) 10-Formyltetrahydrofolate <=> Tetrahydrofolate. Tetrahydrofolate + Formate + ATP <=> ADP + Orthophosphate + 10-Formyltetrahydrofolate (R00943, EC 6.3.4.3). Catalysed by formate--tetrahydrofolate ligase: FXF36_12230.

Galactose degradation, Leloir pathway, galactose => alpha-D-glucose-1P (module M00632, complete in this genome)
1) D-Galactose <=> alpha-D-Galactose (R10619, EC 5.1.3.3). Catalysed by aldose 1-epimerase: FXF36_09385.
2) alpha-D-Galactose <=> alpha-D-Galactose 1-phosphate. ATP + alpha-D-Galactose <=> ADP + alpha-D-Galactose 1-phosphate (R01092, EC 2.7.1.6). Catalysed by galactokinase: FXF36_04115.
3) alpha-D-Galactose 1-phosphate + UDP-glucose <=> UDP-alpha-D-galactose + D-Glucose 1-phosphate. UDP-glucose + alpha-D-Galactose 1-phosphate <=> D-Glucose 1-phosphate + UDP-alpha-D-galactose (R00955, EC 2.7.7.12). Catalysed by UDPglucose--hexose-1-phosphate uridylyltransferase: galT (FXF36_11580).
4) UDP-alpha-D-galactose <=> UDP-glucose. UDP-glucose <=> UDP-alpha-D-galactose (R00291, EC 5.1.3.2). Catalysed by UDP-glucose 4-epimerase: galE (FXF36_11925), FXF36_15235.

Leucine biosynthesis, 2-oxoisovalerate => 2-oxoisocaproate (module M00432, complete in this genome)
1) 3-Methyl-2-oxobutanoic acid + Acetyl-CoA <=> alpha-Isopropylmalate. alpha-Isopropylmalate + CoA <=> Acetyl-CoA + 3-Methyl-2-oxobutanoic acid + H2O (R01213, EC 2.3.3.13). Catalysed by 2-isopropylmalate synthase: leuA (FXF36_03460).
2) alpha-Isopropylmalate => (2R,3S)-3-Isopropylmalate. alpha-Isopropylmalate <=> 2-Isopropylmaleate + H2O (R03968, EC 4.2.1.33). Catalysed by 3-isopropylmalate/(R)-2-methylmalate dehydratase large subunit: FXF36_11305, FXF36_11315; 3-isopropylmalate/(R)-2-methylmalate dehydratase small subunit: leuD (FXF36_11300), FXF36_11310. Then: (2R,3S)-3-Isopropylmalate <=> 2-Isopropylmaleate + H2O (R04001, EC 4.2.1.33). Catalysed by 3-isopropylmalate/(R)-2-methylmalate dehydratase large subunit: FXF36_11305, FXF36_11315; 3-isopropylmalate/(R)-2-methylmalate dehydratase small subunit: leuD, FXF36_11310.
3) (2R,3S)-3-Isopropylmalate <=> 4-Methyl-2-oxopentanoate. (2R,3S)-3-Isopropylmalate + NAD+ <=> (2S)-2-Isopropyl-3-oxosuccinate + NADH + H+ (R04426, EC 1.1.1.85). Catalysed by 3-isopropylmalate dehydrogenase: leuB (FXF36_01500). Then: 4-Methyl-2-oxopentanoate + CO2 <=> (2S)-2-Isopropyl-3-oxosuccinate (R01652). Non-enzymatic.

Fatty acid biosynthesis, initiation (module M00082, complete in this genome)
1) Acetyl-CoA <=> Malonyl-CoA. ATP + Acetyl-CoA + HCO3- <=> ADP + Orthophosphate + Malonyl-CoA (R00742, EC 6.4.1.2). Catalysed by acetyl-CoA carboxylase, biotin carboxylase subunit: accC (FXF36_02490); acetyl-CoA carboxylase carboxyl transferase subunit alpha: FXF36_02480; acetyl-CoA carboxylase carboxyl transferase subunit beta: FXF36_02485; acetyl-CoA carboxylase biotin carboxyl carrier protein: accB (FXF36_02495).
2) Malonyl-CoA <=> Malonyl-[acyl-carrier protein]. Malonyl-CoA + Acyl-carrier protein <=> CoA + Malonyl-[acyl-carrier protein] (R01626, EC 2.3.1.39). Catalysed by [acyl-carrier-protein] S-malonyltransferase: fabD (FXF36_02465), fabD (FXF36_14970).
3) From the substrate of step 1: Acetyl-CoA <=> Acetyl-[acyl-carrier protein]. Reaction R01624. No gene is listed for this step.
4) Acetyl-[acyl-carrier protein] + Malonyl-[acyl-carrier protein] <=> Acetoacetyl-[acp]. Reaction R04355 (fabF), as in step 1 of module M00083.
- Alternative to steps 3-4: Acetyl-CoA + Malonyl-[acyl-carrier protein] <=> Acetoacetyl-[acp]. Acetyl-CoA + Malonyl-[acyl-carrier protein] <=> Acetoacetyl-[acp] + CoA + CO2 (R10707, EC 2.3.1.180). Catalysed by 3-oxoacyl-[acyl-carrier-protein] synthase III: FXF36_02475, FXF36_14955.

dTDP-L-Rha biosynthesis, Glc-1P => dTDP-L-Rha (module M00793, complete in this genome)
1) D-Glucose 1-phosphate <=> dTDP-glucose. dTTP + D-Glucose 1-phosphate <=> Diphosphate + dTDP-glucose (R02328, EC 2.7.7.24). Catalysed by glucose-1-phosphate thymidylyltransferase: rfbA (FXF36_03450).
2) dTDP-glucose <=> dTDP-4-oxo-6-deoxy-D-glucose. dTDP-glucose <=> dTDP-4-oxo-6-deoxy-D-glucose + H2O (R06513, EC 4.2.1.46). Catalysed by dTDP-glucose 4,6-dehydratase: rfbB (FXF36_03065).
3) dTDP-4-oxo-6-deoxy-D-glucose <=> dTDP-4-dehydro-beta-L-rhamnose (R06514, EC 5.1.3.13). Catalysed by dTDP-4-dehydrorhamnose 3,5-epimerase: rfbC (FXF36_03445).
4) dTDP-4-dehydro-beta-L-rhamnose <=> dTDP-L-rhamnose. dTDP-L-rhamnose + NADP+ <=> dTDP-4-dehydro-beta-L-rhamnose + NADPH + H+ (R02777, EC 1.1.1.133). Catalysed by dTDP-4-dehydrorhamnose reductase: rfbD (FXF36_03455).

UDP-L-FucNAc biosynthesis, UDP-GlcNAc => UDP-L-FucNAc (module M00923, complete in this genome)
1) UDP-N-acetyl-alpha-D-glucosamine <=> UDP-2-acetamido-2,6-dideoxy-beta-L-arabino-hexos-4-ulose. UDP-N-acetyl-alpha-D-glucosamine <=> UDP-2-acetamido-2,6-dideoxy-beta-L-arabino-hexos-4-ulose + H2O (R09697, EC 4.2.1.115). Catalysed by UDP-N-acetylglucosamine 4,6-dehydratase: FXF36_15570.
2) UDP-2-acetamido-2,6-dideoxy-beta-L-arabino-hexos-4-ulose <=> UDP-2-acetamido-2,6-dideoxy-beta-L-lyxo-4-hexulose (R12553, EC 1.1.1.367). Catalysed by UDP-2-acetamido-2,6-beta-L-arabino-hexul-4-ose reductase: FXF36_15580.
3) UDP-2-acetamido-2,6-dideoxy-beta-L-lyxo-4-hexulose <=> UDP-2-acetamido-2,6-dideoxy-beta-L-talose. UDP-2-acetamido-2,6-dideoxy-beta-L-lyxo-4-hexulose + NADPH + H+ <=> UDP-2-acetamido-2,6-dideoxy-beta-L-talose + NADP+ (R12552, EC 1.1.1.367). Catalysed by UDP-2-acetamido-2,6-beta-L-arabino-hexul-4-ose reductase: FXF36_15580.
4) UDP-2-acetamido-2,6-dideoxy-beta-L-talose <=> UDP-N-acetyl-beta-L-fucosamine (R10676, EC 5.1.3.28). Catalysed by UDP-N-acetyl-L-fucosamine synthase: FXF36_15575.

Thiamine salvage pathway, HMP/HET => TMP (module M00899, complete in this genome)
1) 5-(2-Hydroxyethyl)-4-methylthiazole <=> 4-Methyl-5-(2-phosphooxyethyl)thiazole. ATP + 5-(2-Hydroxyethyl)-4-methylthiazole <=> ADP + 4-Methyl-5-(2-phosphooxyethyl)thiazole (R04448, EC 2.7.1.50). Catalysed by hydroxyethylthiazole kinase: thiM (FXF36_02545).
2) New starting compound: 4-Amino-5-hydroxymethyl-2-methylpyrimidine <=> 4-Amino-2-methyl-5-(phosphooxymethyl)pyrimidine. ATP + 4-Amino-5-hydroxymethyl-2-methylpyrimidine <=> ADP + 4-Amino-2-methyl-5-(phosphooxymethyl)pyrimidine (R03471, EC 2.7.1.49). Catalysed by hydroxymethylpyrimidine/phosphomethylpyrimidine kinase: thiD (FXF36_02535).
3) 4-Amino-2-methyl-5-(phosphooxymethyl)pyrimidine <=> 4-Amino-5-hydroxymethyl-2-methylpyrimidine diphosphate. ATP + 4-Amino-2-methyl-5-(phosphooxymethyl)pyrimidine <=> ADP + 4-Amino-5-hydroxymethyl-2-methylpyrimidine diphosphate (R04509, EC 2.7.4.7). Catalysed by hydroxymethylpyrimidine/phosphomethylpyrimidine kinase: thiD.
4) 4-Amino-5-hydroxymethyl-2-methylpyrimidine diphosphate + 4-Methyl-5-(2-phosphooxyethyl)thiazole <=> Thiamin monophosphate. 4-Amino-5-hydroxymethyl-2-methylpyrimidine diphosphate + 4-Methyl-5-(2-phosphooxyethyl)thiazole <=> Diphosphate + Thiamin monophosphate (R03223, EC 2.5.1.3). Catalysed by thiamine-phosphate pyrophosphorylase: thiE (FXF36_02540).

Serine biosynthesis, glycerate-3P => serine (module M00020, complete in this genome)
1) 3-Phospho-D-glycerate <=> 3-Phosphonooxypyruvate. 3-Phospho-D-glycerate + NAD+ <=> 3-Phosphonooxypyruvate + NADH + H+ (R01513, EC 1.1.1.95). Catalysed by D-3-phosphoglycerate dehydrogenase / 2-oxoglutarate reductase: FXF36_01480.
2) 3-Phosphonooxypyruvate <=> O-Phospho-L-serine. O-Phospho-L-serine + 2-Oxoglutarate <=> 3-Phosphonooxypyruvate + L-Glutamate (R04173, EC 2.6.1.52). Catalysed by phosphoserine aminotransferase: serC (FXF36_01485).
3) O-Phospho-L-serine <=> L-Serine. O-Phospho-L-serine + H2O <=> L-Serine + Orthophosphate (R00582, EC 3.1.3.3). Catalysed by phosphoserine / homoserine phosphotransferase: thrH.

Proline biosynthesis, glutamate => proline (module M00015, complete in this genome)
1) L-Glutamate <=> L-Glutamyl 5-phosphate. ATP + L-Glutamate <=> ADP + L-Glutamyl 5-phosphate (R00239, EC 2.7.2.11). Catalysed by glutamate 5-kinase: proB (FXF36_12635).
2) L-Glutamyl 5-phosphate <=> L-Glutamate 5-semialdehyde. L-Glutamate 5-semialdehyde + Orthophosphate + NADP+ <=> L-Glutamyl 5-phosphate + NADPH + H+ (R03313, EC 1.2.1.41). Catalysed by glutamate-5-semialdehyde dehydrogenase: FXF36_12620.
3) L-Glutamate 5-semialdehyde <=> (S)-1-Pyrroline-5-carboxylate. L-Glutamate 5-semialdehyde <=> (S)-1-Pyrroline-5-carboxylate + H2O (R03314). Non-enzymatic.
4) (S)-1-Pyrroline-5-carboxylate <=> L-Proline. L-Proline + NADP+ <=> (S)-1-Pyrroline-5-carboxylate + NADPH + H+ (R01251, EC 1.5.1.2). Catalysed by pyrroline-5-carboxylate reductase: proC (FXF36_06815).

Phosphatidylethanolamine (PE) biosynthesis, PA => PS => PE (module M00093, complete in this genome)
1) Phosphatidate <=> CDP-diacylglycerol. CTP + Phosphatidate <=> Diphosphate + CDP-diacylglycerol (R01799, EC 2.7.7.41). Catalysed by phosphatidate cytidylyltransferase: FXF36_11860.
2) CDP-diacylglycerol <=> Phosphatidylserine. CDP-diacylglycerol + L-Serine <=> CMP + Phosphatidylserine (R01800, EC 2.7.8.8). Catalysed by CDP-diacylglycerol---serine O-phosphatidyltransferase: FXF36_03980.
3) Phosphatidylserine <=> Phosphatidylethanolamine. Phosphatidylserine <=> Phosphatidylethanolamine + CO2 (R02055, EC 4.1.1.65). Catalysed by phosphatidylserine decarboxylase: FXF36_03975.

Arginine biosynthesis, ornithine => arginine (module M00844, complete in this genome)
1) Carbamoyl phosphate + L-Ornithine <=> L-Citrulline. Carbamoyl phosphate + L-Ornithine <=> Orthophosphate + L-Citrulline (R01398, EC 2.1.3.3). Catalysed by ornithine carbamoyltransferase: argF (FXF36_03755).
2) L-Citrulline + L-Aspartate <=> N-(L-Arginino)succinate. ATP + L-Citrulline + L-Aspartate <=> AMP + Diphosphate + N-(L-Arginino)succinate (R01954, EC 6.3.4.5). Catalysed by argininosuccinate synthase: FXF36_11435.
3) N-(L-Arginino)succinate <=> L-Arginine + Fumarate. N-(L-Arginino)succinate <=> Fumarate + L-Arginine (R01086, EC 4.3.2.1). Catalysed by argininosuccinate lyase: argH (FXF36_13215).

Glycogen biosynthesis, glucose-1P => glycogen/starch (module M00854, complete in this genome)
1) D-Glucose 1-phosphate <=> UDP-glucose. Reaction R00289. No gene is listed for this step.
2) UDP-glucose <=> Amylose. Reaction R00292. No gene is listed for this step.
3) From the substrate of step 1: D-Glucose 1-phosphate <=> ADP-glucose. ATP + D-Glucose 1-phosphate <=> Diphosphate + ADP-glucose (R00948, EC 2.7.7.27). Catalysed by glucose-1-phosphate adenylyltransferase: glgD (FXF36_05650), FXF36_05655, glgD (FXF36_09270), FXF36_09275.
4) ADP-glucose <=> Amylose. ADP-glucose + Amylose <=> ADP + Amylose (R02421, EC 2.4.1.21). Catalysed by starch synthase: FXF36_12220.
5) Amylose <=> Starch (R02110, EC 2.4.1.18). Catalysed by 1,4-alpha-glucan branching enzyme: glgB (FXF36_04695).

Cysteine biosynthesis, serine => cysteine (module M00021, complete in this genome)
1) L-Serine <=> O-Acetyl-L-serine. L-Serine + Acetyl-CoA <=> O-Acetyl-L-serine + CoA (R00586, EC 2.3.1.30). Catalysed by serine O-acetyltransferase: FXF36_06885.
2) O-Acetyl-L-serine + Hydrogen sulfide <=> L-Cysteine. O-Acetyl-L-serine + Hydrogen sulfide <=> L-Cysteine + Acetate (R00897, EC 2.5.1.47). Catalysed by cysteine synthase: cysK (FXF36_11230).

Phosphate acetyltransferase-acetate kinase pathway, acetyl-CoA => acetate (module M00579, complete in this genome)
1) Acetyl-CoA <=> Acetyl phosphate. Acetyl-CoA + Orthophosphate <=> CoA + Acetyl phosphate (R00230, EC 2.3.1.8). Catalysed by phosphate acetyltransferase: pta (FXF36_06735); putative phosphotransacetylase: FXF36_06975.
2) Acetyl phosphate <=> Acetate. ATP + Acetate <=> ADP + Acetyl phosphate (R00315, EC 2.7.2.1). Catalysed by acetate kinase: FXF36_11940.

Reductive pentose phosphate cycle (Calvin cycle) (module M00165, partly present)
1) CO2 + D-Ribulose 1,5-bisphosphate <=> 3-Phospho-D-glycerate. Reaction R00024. No gene is listed for this step.
2) 3-Phospho-D-glycerate <=> 3-Phospho-D-glyceroyl phosphate. ATP + 3-Phospho-D-glycerate <=> ADP + 3-Phospho-D-glyceroyl phosphate (R01512, EC 2.7.2.3). Catalysed by phosphoglycerate kinase: FXF36_13865.
3) 3-Phospho-D-glyceroyl phosphate <=> D-Glyceraldehyde 3-phosphate. D-Glyceraldehyde 3-phosphate + Orthophosphate + NAD+ <=> 3-Phospho-D-glyceroyl phosphate + NADH + H+ (R01061, EC 1.2.1.12). Catalysed by glyceraldehyde 3-phosphate dehydrogenase (phosphorylating): gap (FXF36_13870).
4) D-Glyceraldehyde 3-phosphate <=> Glycerone phosphate (R01015, EC 5.3.1.1). Catalysed by triosephosphate isomerase (TIM): FXF36_13860.
5) D-Glyceraldehyde 3-phosphate + Glycerone phosphate <=> D-Fructose 1,6-bisphosphate. D-Fructose 1,6-bisphosphate <=> Glycerone phosphate + D-Glyceraldehyde 3-phosphate (R01068, EC 4.1.2.13). Catalysed by fructose-bisphosphate aldolase, class II: fba (FXF36_07625).
6) D-Fructose 1,6-bisphosphate <=> D-Fructose 6-phosphate. D-Fructose 1,6-bisphosphate + H2O <=> D-Fructose 6-phosphate + Orthophosphate (R00762, EC 3.1.3.11). Catalysed by fructose-1,6-bisphosphatase III: FXF36_06950.
7) D-Fructose 6-phosphate + D-Glyceraldehyde 3-phosphate <=> D-Erythrose 4-phosphate + D-Xylulose 5-phosphate. Reaction R01067 (FXF36_09390, FXF36_09395), as in step 1 of module M00007.
8) D-Erythrose 4-phosphate + Glycerone phosphate <=> Sedoheptulose 1,7-bisphosphate. Sedoheptulose 1,7-bisphosphate <=> Glycerone phosphate + D-Erythrose 4-phosphate (R01829, EC 4.1.2.13). Catalysed by fructose-bisphosphate aldolase, class II: fba.
9) From the product of step 7: D-Erythrose 4-phosphate + D-Fructose 6-phosphate <=> Sedoheptulose 7-phosphate + D-Glyceraldehyde 3-phosphate. Reaction R08575 (fsa), as in step 2 of module M00007.
10) From the product of step 8: Sedoheptulose 1,7-bisphosphate <=> Sedoheptulose 7-phosphate. Reaction R01845. No gene is listed for this step.
11) Sedoheptulose 7-phosphate + D-Glyceraldehyde 3-phosphate <=> D-Ribose 5-phosphate + D-Xylulose 5-phosphate. Reaction R01641 (FXF36_09390, FXF36_09395), as in step 3 of module M00007.
12) D-Ribose 5-phosphate <=> D-Ribulose 5-phosphate. Reaction R01056 (rpiB, FXF36_06305), as in step 5 of module M00007.
13) From the product of step 11: D-Xylulose 5-phosphate <=> D-Ribulose 5-phosphate. Reaction R01529 (FXF36_01640, FXF36_09150), as in step 4 of module M00007.
14) D-Ribulose 5-phosphate <=> D-Ribulose 1,5-bisphosphate. Reaction R01523. No gene is listed for this step.

Cobalamin biosynthesis, anaerobic, uroporphyrinogen III => sirohydrochlorin => cobyrinate a,c-diamide (module M00924, partly present)
1) Uroporphyrinogen III <=> Precorrin 2. Reaction R03194. No gene is listed for this step.
2) Precorrin 2 <=> Sirohydrochlorin. Precorrin 2 + NAD+ <=> Sirohydrochlorin + NADH + H+ (R03947, EC 1.3.1.76). Catalysed by precorrin-2 dehydrogenase: FXF36_06715.
3) Sirohydrochlorin <=> Cobalt-sirohydrochlorin. Sirohydrochlorin + Cobalt ion <=> Cobalt-sirohydrochlorin + 2 H+ (R05807, EC 4.99.1.3). Catalysed by sirohydrochlorin cobaltochelatase: FXF36_14225.
4) Cobalt-sirohydrochlorin <=> Cobalt-factor III. Cobalt-sirohydrochlorin + S-Adenosyl-L-methionine <=> Cobalt-factor III + S-Adenosyl-L-homocysteine (R05808, EC 2.1.1.151). Catalysed by precorrin-2/cobalt-factor-2 C20-methyltransferase: cobI (FXF36_05240).
5) Cobalt-factor III <=> Cobalt-precorrin 4. S-Adenosyl-L-methionine + Cobalt-factor III + Reduced acceptor <=> S-Adenosyl-L-homocysteine + Cobalt-precorrin 4 + Acceptor (R11580, EC 2.1.1.272). Catalysed by precorrin-3B C17-methyltransferase / cobalt-factor III methyltransferase: cobJ (FXF36_14180).
6) Cobalt-precorrin 4 <=> Cobalt-precorrin 5A. Cobalt-precorrin 4 + S-Adenosyl-L-methionine <=> Cobalt-precorrin 5A + S-Adenosyl-L-homocysteine (R05810, EC 2.1.1.271). Catalysed by precorrin-4/cobalt-precorrin-4 C11-methyltransferase: cobM (FXF36_14190).
7) Cobalt-precorrin 5A <=> Cobalt-precorrin 5B. Cobalt-precorrin 5A + H2O <=> Cobalt-precorrin 5B + Acetaldehyde (R07772, EC 3.7.1.12). Catalysed by cobalt-precorrin 5A hydrolase: FXF36_14185.
8) Cobalt-precorrin 5B <=> Cobalt-precorrin 6. Cobalt-precorrin 5B + S-Adenosyl-L-methionine <=> Cobalt-precorrin 6 + S-Adenosyl-L-homocysteine (R07773, EC 2.1.1.195). Catalysed by cobalt-precorrin-5B (C1)-methyltransferase: cbiD (FXF36_14195).
9) Cobalt-precorrin 6 <=> Cobalt-dihydro-precorrin 6. Reaction R05812. No gene is listed for this step.
10) Cobalt-dihydro-precorrin 6 <=> Cobalt-precorrin 7. Cobalt-dihydro-precorrin 6 + S-Adenosyl-L-methionine <=> Cobalt-precorrin 7 + S-Adenosyl-L-homocysteine + CO2 (R07774, EC 2.1.1.196). Catalysed by precorrin-6B C5,15-methyltransferase / cobalt-precorrin-6B C5,C15-methyltransferase: cobK (FXF36_14175).
11) Cobalt-precorrin 7 <=> Cobalt-precorrin 8. Cobalt-precorrin 7 + S-Adenosyl-L-methionine <=> Cobalt-precorrin 8 + S-Adenosyl-L-homocysteine (R07775, EC 2.1.1.289). Catalysed by precorrin-6B C5,15-methyltransferase / cobalt-precorrin-6B C5,C15-methyltransferase: cobK.
12) Cobalt-precorrin 8 <=> Cobyrinate (R05814, EC 5.4.99.60). Catalysed by precorrin-8X/cobalt-precorrin-8 methylmutase: FXF36_14200.
13) Cobyrinate <=> Cob(II)yrinate a,c diamide. Cobyrinate + 2 L-Glutamine + 2 ATP + 2 H2O <=> Cob(II)yrinate a,c diamide + 2 L-Glutamate + 2 ADP + 2 Orthophosphate (R05815, EC 6.3.5.11). Catalysed by cobyrinic acid a,c-diamide synthase: FXF36_13610.

De novo purine biosynthesis, PRPP + glutamine => IMP (module M00048, partly present)
1) 5-Phospho-alpha-D-ribose 1-diphosphate + L-Glutamine <=> 5-Phosphoribosylamine. 5-Phosphoribosylamine + Diphosphate + L-Glutamate <=> L-Glutamine + 5-Phospho-alpha-D-ribose 1-diphosphate + H2O (R01072, EC 2.4.2.14). Catalysed by amidophosphoribosyltransferase: FXF36_13835.
2) 5-Phosphoribosylamine <=> 5'-Phosphoribosylglycinamide. ATP + 5-Phosphoribosylamine + Glycine <=> ADP + Orthophosphate + 5'-Phosphoribosylglycinamide (R04144, EC 6.3.4.13). Catalysed by phosphoribosylamine---glycine ligase: purD (FXF36_06230).
3) 5'-Phosphoribosylglycinamide <=> 5'-Phosphoribosyl-N-formylglycinamide. 10-Formyltetrahydrofolate + 5'-Phosphoribosylglycinamide <=> Tetrahydrofolate + 5'-Phosphoribosyl-N-formylglycinamide (R04325, EC 2.1.2.2). Catalysed by phosphoribosylglycinamide formyltransferase 1: FXF36_06235.
4) 5'-Phosphoribosyl-N-formylglycinamide <=> 2-(Formamido)-N1-(5'-phosphoribosyl)acetamidine. ATP + 5'-Phosphoribosyl-N-formylglycinamide + L-Glutamine + H2O <=> ADP + Orthophosphate + 2-(Formamido)-N1-(5'-phosphoribosyl)acetamidine + L-Glutamate (R04463, EC 6.3.5.3). Catalysed by phosphoribosylformylglycinamidine synthase: FXF36_13730.
5) 2-(Formamido)-N1-(5'-phosphoribosyl)acetamidine <=> Aminoimidazole ribotide. ATP + 2-(Formamido)-N1-(5'-phosphoribosyl)acetamidine <=> ADP + Orthophosphate + Aminoimidazole ribotide (R04208, EC 6.3.3.1). Catalysed by phosphoribosylformylglycinamidine cyclo-ligase: FXF36_06240.
6) Aminoimidazole ribotide <=> 5-Carboxyamino-1-(5-phospho-D-ribosyl)imidazole. Reaction R07404. No gene is listed for this step.
7) 5-Carboxyamino-1-(5-phospho-D-ribosyl)imidazole <=> 1-(5-Phospho-D-ribosyl)-5-amino-4-imidazolecarboxylate (R07405, EC 5.4.99.18). Catalysed by 5-(carboxyamino)imidazole ribonucleotide mutase: purE (FXF36_06245).
8) 1-(5-Phospho-D-ribosyl)-5-amino-4-imidazolecarboxylate <=> 1-(5'-Phosphoribosyl)-5-amino-4-(N-succinocarboxamide)-imidazole. ATP + 1-(5-Phospho-D-ribosyl)-5-amino-4-imidazolecarboxylate + L-Aspartate <=> ADP + Orthophosphate + 1-(5'-Phosphoribosyl)-5-amino-4-(N-succinocarboxamide)-imidazole (R04591, EC 6.3.2.6). Catalysed by phosphoribosylaminoimidazole-succinocarboxamide synthase: FXF36_13840.
9) 1-(5'-Phosphoribosyl)-5-amino-4-(N-succinocarboxamide)-imidazole <=> 1-(5'-Phosphoribosyl)-5-amino-4-imidazolecarboxamide. 1-(5'-Phosphoribosyl)-5-amino-4-(N-succinocarboxamide)-imidazole <=> Fumarate + 1-(5'-Phosphoribosyl)-5-amino-4-imidazolecarboxamide (R04559, EC 4.3.2.2). Catalysed by adenylosuccinate lyase: FXF36_13830.
10) 1-(5'-Phosphoribosyl)-5-amino-4-imidazolecarboxamide <=> 1-(5'-Phosphoribosyl)-5-formamido-4-imidazolecarboxamide. 10-Formyltetrahydrofolate + 1-(5'-Phosphoribosyl)-5-amino-4-imidazolecarboxamide <=> Tetrahydrofolate + 1-(5'-Phosphoribosyl)-5-formamido-4-imidazolecarboxamide (R04560, EC 2.1.2.3). Catalysed by phosphoribosylaminoimidazolecarboxamide formyltransferase / IMP cyclohydrolase: FXF36_12830.
11) 1-(5'-Phosphoribosyl)-5-formamido-4-imidazolecarboxamide <=> IMP. IMP + H2O <=> 1-(5'-Phosphoribosyl)-5-formamido-4-imidazolecarboxamide (R01127, EC 3.5.4.10). Catalysed by phosphoribosylaminoimidazolecarboxamide formyltransferase / IMP cyclohydrolase: FXF36_12830; IMP cyclohydrolase: FXF36_12835.

Glycolysis (Embden-Meyerhof pathway), glucose => pyruvate (module M00001, partly present)
1) alpha-D-Glucose <=> alpha-D-Glucose 6-phosphate. ATP + alpha-D-Glucose <=> ADP + alpha-D-Glucose 6-phosphate (R01786, EC 2.7.1.2). Catalysed by glucokinase: FXF36_09375.
2) alpha-D-Glucose 6-phosphate <=> D-Fructose 6-phosphate (R13199, EC 5.3.1.9). Catalysed by glucose-6-phosphate isomerase: FXF36_08965.
3) D-Fructose 6-phosphate <=> D-Fructose 1,6-bisphosphate. ATP + D-Fructose 6-phosphate <=> ADP + D-Fructose 1,6-bisphosphate (R00756, EC 2.7.1.11). Catalysed by 6-phosphofructokinase 1: pfkA (FXF36_02860); ATP-dependent phosphofructokinase / diphosphate-dependent phosphofructokinase: FXF36_00750, FXF36_03960, FXF36_06720.
4) D-Fructose 1,6-bisphosphate <=> Glycerone phosphate + D-Glyceraldehyde 3-phosphate. Reaction R01068 (fba), as in step 5 of module M00165.
5) Glycerone phosphate <=> D-Glyceraldehyde 3-phosphate. Reaction R01015 (FXF36_13860), as in step 4 of module M00165.
6) D-Glyceraldehyde 3-phosphate <=> 3-Phospho-D-glyceroyl phosphate. Reaction R01061 (gap), as in step 3 of module M00165.
7) 3-Phospho-D-glyceroyl phosphate <=> 3-Phospho-D-glycerate. Reaction R01512 (FXF36_13865), as in step 2 of module M00165.
8) 3-Phospho-D-glycerate <=> 2-Phospho-D-glycerate. 2-Phospho-D-glycerate <=> 3-Phospho-D-glycerate (R01518, EC 5.4.2.12). Catalysed by 2,3-bisphosphoglycerate-independent phosphoglycerate mutase: FXF36_13845.
9) 2-Phospho-D-glycerate <=> Phosphoenolpyruvate. Reaction R00658. No gene is listed for this step.
10) Phosphoenolpyruvate <=> Pyruvate. ATP + Pyruvate <=> ADP + Phosphoenolpyruvate (R00200, EC 2.7.1.40). Catalysed by pyruvate kinase: pyk (FXF36_05640).

Riboflavin biosynthesis, plants and bacteria, GTP => riboflavin/FMN/FAD (module M00125, partly present)
1) GTP <=> 2,5-Diamino-6-(5-phospho-D-ribosylamino)pyrimidin-4(3H)-one. GTP + 4 H2O <=> Formate + 2,5-Diamino-6-(5-phospho-D-ribosylamino)pyrimidin-4(3H)-one + 2 Orthophosphate (R00425, EC 3.5.4.25). Catalysed by 3,4-dihydroxy 2-butanone 4-phosphate synthase / GTP cyclohydrolase II: FXF36_05685.
2) 2,5-Diamino-6-(5-phospho-D-ribosylamino)pyrimidin-4(3H)-one <=> 5-Amino-6-(5'-phosphoribosylamino)uracil. 2,5-Diamino-6-(5-phospho-D-ribosylamino)pyrimidin-4(3H)-one + H2O <=> 5-Amino-6-(5'-phosphoribosylamino)uracil + Ammonia (R03459, EC 3.5.4.26). Catalysed by diaminohydroxyphosphoribosylaminopyrimidine deaminase / 5-amino-6-(5-phosphoribosylamino)uracil reductase: ribD (FXF36_05710).
3) 5-Amino-6-(5'-phosphoribosylamino)uracil <=> 5-Amino-6-(5'-phospho-D-ribitylamino)uracil. 5-Amino-6-(5'-phospho-D-ribitylamino)uracil + NADP+ <=> 5-Amino-6-(5'-phosphoribosylamino)uracil + NADPH + H+ (R03458, EC 1.1.1.193). Catalysed by diaminohydroxyphosphoribosylaminopyrimidine deaminase / 5-amino-6-(5-phosphoribosylamino)uracil reductase: ribD.
4) 5-Amino-6-(5'-phospho-D-ribitylamino)uracil <=> 5-Amino-6-(1-D-ribitylamino)uracil. Reaction R07280. No gene is listed for this step.
5) New starting compound: D-Ribulose 5-phosphate <=> L-3,4-Dihydroxybutan-2-one 4-phosphate. D-Ribulose 5-phosphate <=> L-3,4-Dihydroxybutan-2-one 4-phosphate + Formate (R07281, EC 4.1.99.12). Catalysed by 3,4-dihydroxy 2-butanone 4-phosphate synthase / GTP cyclohydrolase II: FXF36_05685.
6) 5-Amino-6-(1-D-ribitylamino)uracil + L-3,4-Dihydroxybutan-2-one 4-phosphate <=> 6,7-Dimethyl-8-(D-ribityl)lumazine. 5-Amino-6-(1-D-ribitylamino)uracil + L-3,4-Dihydroxybutan-2-one 4-phosphate <=> 6,7-Dimethyl-8-(D-ribityl)lumazine + 2 H2O + Orthophosphate (R04457, EC 2.5.1.78). Catalysed by 6,7-dimethyl-8-ribityllumazine synthase: FXF36_05680.
7) 6,7-Dimethyl-8-(D-ribityl)lumazine <=> Riboflavin. 2 6,7-Dimethyl-8-(D-ribityl)lumazine <=> Riboflavin + 5-Amino-6-(1-D-ribitylamino)uracil (R00066, EC 2.5.1.9). Catalysed by riboflavin synthase: FXF36_05705.
8) Riboflavin <=> FMN. ATP + Riboflavin <=> ADP + FMN (R00549, EC 2.7.1.26). Catalysed by riboflavin kinase / FMN adenylyltransferase: FXF36_12785.
9) FMN <=> FAD. ATP + FMN <=> Diphosphate + FAD (R00161, EC 2.7.7.2). Catalysed by riboflavin kinase / FMN adenylyltransferase: FXF36_12785.

Pentose phosphate pathway (Pentose phosphate cycle) (module M00004, partly present)
1) beta-D-Glucose 6-phosphate <=> D-Glucono-1,5-lactone 6-phosphate. Reaction R02736 or R10907. No gene is listed for this step.
2) D-Glucono-1,5-lactone 6-phosphate <=> 6-Phospho-D-gluconate. D-Glucono-1,5-lactone 6-phosphate + H2O <=> 6-Phospho-D-gluconate (R02035, EC 3.1.1.31). Catalysed by 6-phosphogluconolactonase: FXF36_12990.
3) 6-Phospho-D-gluconate <=> D-Ribulose 5-phosphate. Reaction R01528 or R10221. No gene is listed for this step.
4) D-Ribulose 5-phosphate <=> D-Xylulose 5-phosphate. Reaction R01529 (FXF36_01640, FXF36_09150), as in step 4 of module M00007.
5) From the product of step 3: D-Ribulose 5-phosphate <=> D-Ribose 5-phosphate. Reaction R01056 (rpiB, FXF36_06305), as in step 5 of module M00007.
6) D-Ribose 5-phosphate + D-Xylulose 5-phosphate <=> Sedoheptulose 7-phosphate + D-Glyceraldehyde 3-phosphate. Reaction R01641 (FXF36_09390, FXF36_09395), as in step 3 of module M00007.
7) Sedoheptulose 7-phosphate + D-Glyceraldehyde 3-phosphate <=> D-Erythrose 4-phosphate + D-Fructose 6-phosphate. Reaction R08575 (fsa), as in step 2 of module M00007.
8) D-Erythrose 4-phosphate + D-Xylulose 5-phosphate <=> D-Fructose 6-phosphate + D-Glyceraldehyde 3-phosphate. Reaction R01067 (FXF36_09390, FXF36_09395), as in step 1 of module M00007.
9) D-Fructose 6-phosphate <=> alpha-D-Glucose 6-phosphate. Reaction R13199 (FXF36_08965), as in step 2 of module M00001.
10) alpha-D-Glucose 6-phosphate <=> beta-D-Glucose 6-phosphate (R02739, EC 5.3.1.9). Catalysed by glucose-6-phosphate isomerase: FXF36_08965.

C5 isoprenoid biosynthesis, non-mevalonate pathway (module M00096, partly present)
1) D-Glyceraldehyde 3-phosphate + Pyruvate <=> 1-Deoxy-D-xylulose 5-phosphate. Pyruvate + D-Glyceraldehyde 3-phosphate <=> 1-Deoxy-D-xylulose 5-phosphate + CO2 (R05636, EC 2.2.1.7). Catalysed by 1-deoxy-D-xylulose-5-phosphate synthase: dxs (FXF36_13280), FXF36_15980.
2) 1-Deoxy-D-xylulose 5-phosphate <=> 2-C-Methyl-D-erythritol 4-phosphate. 2-C-Methyl-D-erythritol 4-phosphate + NADP+ <=> 1-Deoxy-D-xylulose 5-phosphate + NADPH + H+ (R05688, EC 1.1.1.267). Catalysed by 1-deoxy-D-xylulose-5-phosphate reductoisomerase: FXF36_11865.
3) 2-C-Methyl-D-erythritol 4-phosphate <=> 4-(Cytidine 5'-diphospho)-2-C-methyl-D-erythritol. 2-C-Methyl-D-erythritol 4-phosphate + CTP <=> 4-(Cytidine 5'-diphospho)-2-C-methyl-D-erythritol + Diphosphate (R05633, EC 2.7.7.60). Catalysed by 2-C-methyl-D-erythritol 4-phosphate cytidylyltransferase: ispD (FXF36_07450).
4) 4-(Cytidine 5'-diphospho)-2-C-methyl-D-erythritol <=> 2-Phospho-4-(cytidine 5'-diphospho)-2-C-methyl-D-erythritol. 4-(Cytidine 5'-diphospho)-2-C-methyl-D-erythritol + ATP <=> 2-Phospho-4-(cytidine 5'-diphospho)-2-C-methyl-D-erythritol + ADP (R05634, EC 2.7.1.148). Catalysed by 4-diphosphocytidyl-2-C-methyl-D-erythritol kinase: FXF36_02520.
5) 2-Phospho-4-(cytidine 5'-diphospho)-2-C-methyl-D-erythritol <=> 2-C-Methyl-D-erythritol 2,4-cyclodiphosphate. 2-Phospho-4-(cytidine 5'-diphospho)-2-C-methyl-D-erythritol <=> 2-C-Methyl-D-erythritol 2,4-cyclodiphosphate + CMP (R05637, EC 4.6.1.12). Catalysed by 2-C-methyl-D-erythritol 2,4-cyclodiphosphate synthase: FXF36_13945.
6) 2-C-Methyl-D-erythritol 2,4-cyclodiphosphate <=> 1-Hydroxy-2-methyl-2-butenyl 4-diphosphate. 2-C-Methyl-D-erythritol 2,4-cyclodiphosphate + 2 Reduced ferredoxin <=> 1-Hydroxy-2-methyl-2-butenyl 4-diphosphate + H2O + 2 Oxidized ferredoxin (R08689, EC 1.17.7.1). Catalysed by (E)-4-hydroxy-3-methylbut-2-enyl-diphosphate synthase: ispG (FXF36_11875). Alternatively: 1-Hydroxy-2-methyl-2-butenyl 4-diphosphate + H2O + Oxidized flavodoxin <=> 2-C-Methyl-D-erythritol 2,4-cyclodiphosphate + Reduced flavodoxin (R10859, EC 1.17.7.3). Catalysed by (E)-4-hydroxy-3-methylbut-2-enyl-diphosphate synthase: ispG.
7) 1-Hydroxy-2-methyl-2-butenyl 4-diphosphate <=> Isopentenyl diphosphate. 1-Hydroxy-2-methyl-2-butenyl 4-diphosphate + 2 Reduced ferredoxin + 2 H+ <=> Isopentenyl diphosphate + 2 Oxidized ferredoxin + H2O (R05884, EC 1.17.7.4). Catalysed by 4-hydroxy-3-methylbut-2-en-1-yl diphosphate reductase: ispH (FXF36_12685).
8) Isopentenyl diphosphate <=> Dimethylallyl diphosphate. Reaction R01123. No gene is listed for this step.

Methionine biosynthesis, aspartate => homoserine => methionine (module M00017, partly present)
1) L-Aspartate <=> 4-Phospho-L-aspartate. Reaction R00480 (FXF36_01910), as in step 1 of module M00527.
2) 4-Phospho-L-aspartate <=> L-Aspartate 4-semialdehyde. Reaction R02291 (asd), as in step 2 of module M00527.
3) L-Aspartate 4-semialdehyde <=> L-Homoserine. Reaction R01773 (FXF36_07545), as in step 3 of module M00018. Alternatively: Reaction R01775 (FXF36_07545), as in step 3 of module M00018.
